One subsystem of AGORA2 Escherichia coli DEC1E, a genome-scale metabolic model of Escherichia coli DEC1E, version 2.01: 20 reactions and 17 genes.

reaction | equation | compartment | EC | gene rule | PMID
1-deoxy-D-xylulose 5-phosphate synthase | Glyceraldehyde 3-phosphate + H+ + Pyruvate → CO2 + 1-deoxy-D-xylulose 5-phosphate | cytosol | 4.1.3.37 | 868137.3.547.peg | -
1-deoxy-D-xylulose reductoisomerase, reversible | 1-deoxy-D-xylulose 5-phosphate + H+ + NADPH ⇌ 2-C-methyl-D-erythritol 4-phosphate + NADP+ | cytosol | 1.1.1.267 | BF02_RS21960 or WP_000811915.1 | -
2-C-methyl-D-erythritol 4-phosphate cytidylyltransferase | 2-C-methyl-D-erythritol 4-phosphate + CTP + H+ → 4-(cytidine 5-diphospho)-2-C-methyl-D-erythritol + Diphosphate | cytosol | 2.7.7.60 | WP_000246147.1 or BF02_RS08710 | -
4-(cytidine 5-diphospho)-2-C-methyl-D-erythritol kinase | 4-(cytidine 5-diphospho)-2-C-methyl-D-erythritol + ATP → 2-phospho-4-(cytidine 5-diphospho)-2-C-methyl-D-erythritol + ADP + H+ | cytosol | 2.7.1.148 | BF02_RS16845 | -
2-C-methyl-D-erythritol 2,4-cyclodiphosphate synthase | 2-phospho-4-(cytidine 5-diphospho)-2-C-methyl-D-erythritol → 2-C-methyl-D-erythritol 2,4-cyclodiphosphate + CMP | cytosol | 4.6.1.12 | BF02_RS08715 or WP_001219237.1 | -
2C-methyl-D-erythritol 2,4 cyclodiphosphate dehydratase | 2-C-methyl-D-erythritol 2,4-cyclodiphosphate + NADH → 1-hydroxy-2-methyl-2-(E)-butenyl 4-diphosphate + H2O + NAD+ | cytosol | 1.17.7.1 | BF02_RS09790 | -
1-hydroxy-2-methyl-2-(E)-butenyl 4-diphosphate reductase (dmpp) | 1-hydroxy-2-methyl-2-(E)-butenyl 4-diphosphate + H+ + NADH → Dimethylallyl diphosphate + H2O + NAD+ | cytosol | 1.17.1.2 | WP_001166403.1 or BF02_RS22675 | -
Dimethylallyl-diphosphate:aspulvinone-E dimethylallyltransferase | Aspulvinone E + 2 Dimethylallyl diphosphate ⇌ Aspulvinone H + 2 Diphosphate | cytosol | - | BF02_RS01895 | -
4-hydroxy-3-methylbut-2-enyl diphosphate reductase (NADP), reversible | 1-hydroxy-2-methyl-2-(E)-butenyl 4-diphosphate + H+ + NADPH ⇌ Dimethylallyl diphosphate + H2O + NADP+ | cytosol | 1.17.1.2 | BF02_RS22675 or WP_001166403.1 | -
dimethylallyl-diphosphate:leachianone-G 2-dimethylallyltransferase | Dimethylallyl diphosphate + Leachianone G ⇌ Diphosphate + Sophoraflavanone G | cytosol | - | BF02_RS00995 | -
dimethylallyl-diphosphate:naringenin 8-dimethylallyltransferase | Dimethylallyl diphosphate + Naringenin ⇌ Flavaprenin + Diphosphate | cytosol | - | WP_001305044.1 or BF02_RS02545 | -
1-hydroxy-2-methyl-2-(E)-butenyl 4-diphosphate reductase (ipdp) | 1-hydroxy-2-methyl-2-(E)-butenyl 4-diphosphate + H+ + NADH → H2O + Isopentenyl diphosphate + NAD+ | cytosol | 1.17.1.2 | WP_001166403.1 or BF02_RS22675 | -
geranylgeranyltranstransferase | 2-trans,6-trans,10-trans-geranylgeranyl diphosphate(3-) + Isopentenyl diphosphate → all-trans-Pentaprenyl diphosphate + Diphosphate | cytosol | 2.5.1.81 | BF02_RS06365 | -
trans-pentaprenyltranstransferase | Isopentenyl diphosphate + all-trans-Pentaprenyl diphosphate → all-trans-Hexaprenyl diphosphate + Diphosphate | cytosol | 2.5.1.90 | BF02_RS06365 | -
trans-hexaprenyltranstransferase | all-trans-Hexaprenyl diphosphate + Isopentenyl diphosphate → all-trans-Heptaprenyl diphosphate + Diphosphate | cytosol | 2.5.1.30 | BF02_RS06365 | -
all-trans-Heptaprenyltransferase | all-trans-Heptaprenyl diphosphate + Isopentenyl diphosphate → all-trans-Octaprenyl diphosphate + Diphosphate | cytosol | 2.5.1.90 | BF02_RS06365 | -
prenyl transferase | Farnesyl diphosphate + 4 Isopentenyl diphosphate → all-trans-Heptaprenyl diphosphate + 4 Diphosphate | cytosol | 2.5.1.30 | - | -
isopentenyl-diphosphateNAD(P)+ oxidoreductase | 1-hydroxy-2-methyl-2-(E)-butenyl 4-diphosphate + H+ + NADPH → H2O + Isopentenyl diphosphate + NADP+ | cytosol | 1.17.1.2 | WP_001166403.1 or BF02_RS22675 | -
S-prenyl-L-cysteine:oxygen oxidoreductase | H2O + O2 + Prenyl-L-cysteine → L-cysteine + Hydrogen peroxide + Prenal | cytosol | - | WP_001295196.1 | -
solanesyl-diphosphate:4-hydroxybenzoate nonaprenyltransferase | 4-hydroxybenzoate + all-trans-Nonaprenyl diphosphate; solanesyl diphosphate ⇌ Nonaprenyl-4-hydroxybenzoate + Diphosphate | cytosol | - | BF02_RS01895 | -

Genes: BF02_RS16845, BF02_RS01895, WP_001166403.1, BF02_RS22675, BF02_RS21960, WP_000811915.1, 868137.3.547.peg, BF02_RS06365, BF02_RS00995, BF02_RS09790, BF02_RS08715, WP_001219237.1, WP_000246147.1, BF02_RS08710, WP_001305044.1, BF02_RS02545, WP_001295196.1

Subsystem: Terpenoid backbone biosynthesis